# Microbial metabolism in diverse environments - Clavelina lepadiformis (light-bulb sea squirt)
KEGG pathway clep01120
Organism: Clavelina lepadiformis (light-bulb sea squirt) (Eukaryotes > Animals > other Chordates > Tunicates)
Projected from a reference pathway through KEGG orthologs, so not all of it need apply to this organism.
Only part of this genome's gene assignments is listed here.
Class: Pathway map

Pentose phosphate pathway, oxidative phase, glucose-6P => ribulose-5P (module M00006, complete in this genome)
1) beta-D-Glucose 6-phosphate <=> D-Glucono-1,5-lactone 6-phosphate. beta-D-Glucose 6-phosphate + NADP+ <=> D-Glucono-1,5-lactone 6-phosphate + NADPH + H+ (R02736, EC 1.1.1.363, 1.1.1.49). Catalysed by glucose-6-phosphate 1-dehydrogenase: 143459186. Alternatively: beta-D-Glucose 6-phosphate + NAD+ <=> D-Glucono-1,5-lactone 6-phosphate + NADH + H+ (R10907, EC 1.1.1.363). Catalysed by glucose-6-phosphate 1-dehydrogenase: 143459186.
2) D-Glucono-1,5-lactone 6-phosphate <=> 6-Phospho-D-gluconate. D-Glucono-1,5-lactone 6-phosphate + H2O <=> 6-Phospho-D-gluconate (R02035, EC 3.1.1.31). Catalysed by 6-phosphogluconolactonase: 143445186.
3) 6-Phospho-D-gluconate <=> D-Ribulose 5-phosphate. 6-Phospho-D-gluconate + NADP+ <=> D-Ribulose 5-phosphate + CO2 + NADPH + H+ (R01528, EC 1.1.1.44). Catalysed by 6-phosphogluconate dehydrogenase: 143449959. Alternatively: 6-Phospho-D-gluconate + NAD+ <=> D-Ribulose 5-phosphate + CO2 + NADH + H+ (R10221, EC 1.1.1.343). Catalysed by 6-phosphogluconate dehydrogenase: 143449959.

Pentose phosphate pathway, non-oxidative phase, fructose-6P => ribose-5P (module M00007, complete in this genome)
1) D-Fructose 6-phosphate + D-Glyceraldehyde 3-phosphate <=> D-Erythrose 4-phosphate + D-Xylulose 5-phosphate (R01067, EC 2.2.1.1). Catalysed by transketolase: 143450286.
2) D-Erythrose 4-phosphate + D-Fructose 6-phosphate <=> Sedoheptulose 7-phosphate + D-Glyceraldehyde 3-phosphate. Sedoheptulose 7-phosphate + D-Glyceraldehyde 3-phosphate <=> D-Erythrose 4-phosphate + D-Fructose 6-phosphate (R08575, EC 2.2.1.2). Catalysed by transaldolase: 143458642.
3) Sedoheptulose 7-phosphate + D-Glyceraldehyde 3-phosphate <=> D-Ribose 5-phosphate + D-Xylulose 5-phosphate (R01641, EC 2.2.1.1). Catalysed by transketolase: 143450286.
4) D-Xylulose 5-phosphate <=> D-Ribulose 5-phosphate. Reaction R01529.
5) D-Ribulose 5-phosphate <=> D-Ribose 5-phosphate. D-Ribose 5-phosphate <=> D-Ribulose 5-phosphate (R01056, EC 5.3.1.6). Catalysed by ribose 5-phosphate isomerase A: 143460487.

Pentose phosphate pathway (Pentose phosphate cycle) (module M00004, partly present)
1) beta-D-Glucose 6-phosphate <=> D-Glucono-1,5-lactone 6-phosphate. Reaction R02736 (143459186), as in step 1 of module M00006. Alternatively: Reaction R10907 (143459186), as in step 1 of module M00006.
2) D-Glucono-1,5-lactone 6-phosphate <=> 6-Phospho-D-gluconate. Reaction R02035 (143445186), as in step 2 of module M00006.
3) 6-Phospho-D-gluconate <=> D-Ribulose 5-phosphate. Reaction R01528 (143449959), as in step 3 of module M00006. Alternatively: Reaction R10221 (143449959), as in step 3 of module M00006.
4) D-Ribulose 5-phosphate <=> D-Xylulose 5-phosphate. Reaction R01529.
5) From the product of step 3: D-Ribulose 5-phosphate <=> D-Ribose 5-phosphate. Reaction R01056 (143460487), as in step 5 of module M00007.
6) D-Ribose 5-phosphate + D-Xylulose 5-phosphate <=> Sedoheptulose 7-phosphate + D-Glyceraldehyde 3-phosphate. Reaction R01641 (143450286), as in step 3 of module M00007.
7) Sedoheptulose 7-phosphate + D-Glyceraldehyde 3-phosphate <=> D-Erythrose 4-phosphate + D-Fructose 6-phosphate. Reaction R08575 (143458642), as in step 2 of module M00007.
8) D-Erythrose 4-phosphate + D-Xylulose 5-phosphate <=> D-Fructose 6-phosphate + D-Glyceraldehyde 3-phosphate. Reaction R01067 (143450286), as in step 1 of module M00007.
9) D-Fructose 6-phosphate <=> alpha-D-Glucose 6-phosphate. alpha-D-Glucose 6-phosphate <=> D-Fructose 6-phosphate (R13199, EC 5.3.1.9). Catalysed by glucose-6-phosphate isomerase: 143468196.
10) alpha-D-Glucose 6-phosphate <=> beta-D-Glucose 6-phosphate (R02739, EC 5.3.1.9). Catalysed by glucose-6-phosphate isomerase: 143468196.

Reductive pentose phosphate cycle (Calvin cycle) (module M00165, partly present)
1) CO2 + D-Ribulose 1,5-bisphosphate <=> 3-Phospho-D-glycerate. Reaction R00024.
2) 3-Phospho-D-glycerate <=> 3-Phospho-D-glyceroyl phosphate. ATP + 3-Phospho-D-glycerate <=> ADP + 3-Phospho-D-glyceroyl phosphate (R01512, EC 2.7.2.3). Catalysed by phosphoglycerate kinase: 143447222.
3) 3-Phospho-D-glyceroyl phosphate <=> D-Glyceraldehyde 3-phosphate. D-Glyceraldehyde 3-phosphate + Orthophosphate + NAD+ <=> 3-Phospho-D-glyceroyl phosphate + NADH + H+ (R01061, EC 1.2.1.12). Catalysed by glyceraldehyde 3-phosphate dehydrogenase (phosphorylating): 143458567.
4) D-Glyceraldehyde 3-phosphate <=> Glycerone phosphate (R01015, EC 5.3.1.1). Catalysed by triosephosphate isomerase (TIM): 143470403.
5) D-Glyceraldehyde 3-phosphate + Glycerone phosphate <=> D-Fructose 1,6-bisphosphate. D-Fructose 1,6-bisphosphate <=> Glycerone phosphate + D-Glyceraldehyde 3-phosphate (R01068, EC 4.1.2.13). Catalysed by fructose-bisphosphate aldolase, class I: 143465018.
6) D-Fructose 1,6-bisphosphate <=> D-Fructose 6-phosphate. Reaction R00762.
7) D-Fructose 6-phosphate + D-Glyceraldehyde 3-phosphate <=> D-Erythrose 4-phosphate + D-Xylulose 5-phosphate. Reaction R01067 (143450286), as in step 1 of module M00007.
8) D-Erythrose 4-phosphate + Glycerone phosphate <=> Sedoheptulose 1,7-bisphosphate. Sedoheptulose 1,7-bisphosphate <=> Glycerone phosphate + D-Erythrose 4-phosphate (R01829, EC 4.1.2.13). Catalysed by fructose-bisphosphate aldolase, class I: 143465018.
9) From the product of step 7: D-Erythrose 4-phosphate + D-Fructose 6-phosphate <=> Sedoheptulose 7-phosphate + D-Glyceraldehyde 3-phosphate. Reaction R08575 (143458642), as in step 2 of module M00007.
10) From the product of step 8: Sedoheptulose 1,7-bisphosphate <=> Sedoheptulose 7-phosphate. Reaction R01845.
11) Sedoheptulose 7-phosphate + D-Glyceraldehyde 3-phosphate <=> D-Ribose 5-phosphate + D-Xylulose 5-phosphate. Reaction R01641 (143450286), as in step 3 of module M00007.
12) D-Ribose 5-phosphate <=> D-Ribulose 5-phosphate. Reaction R01056 (143460487), as in step 5 of module M00007.
13) From the product of step 11: D-Xylulose 5-phosphate <=> D-Ribulose 5-phosphate. Reaction R01529.
14) D-Ribulose 5-phosphate <=> D-Ribulose 1,5-bisphosphate. Reaction R01523.

Further reactions
  Acetyl-CoA <=> Malonyl-CoA. ATP + Acetyl-CoA + HCO3- <=> ADP + Orthophosphate + Malonyl-CoA (R00742, EC 6.4.1.2). Catalysed by acetyl-CoA carboxylase / biotin carboxylase 1: 143463535.
  3-Hydroxypropionyl-CoA <=> Propenoyl-CoA. 3-Hydroxypropionyl-CoA <=> Propenoyl-CoA + H2O (R03045, EC 4.2.1.17). Catalysed by enoyl-CoA hydratase: 143451497; enoyl-CoA hydratase / long-chain 3-hydroxyacyl-CoA dehydrogenase: 143450153.
  Propanoyl-CoA <=> (S)-Methylmalonyl-CoA. ATP + Propanoyl-CoA + HCO3- <=> ADP + Orthophosphate + (S)-Methylmalonyl-CoA (R01859, EC 6.4.1.3). Catalysed by propionyl-CoA carboxylase alpha subunit: 143460573; propionyl-CoA carboxylase beta subunit: 143449296.
  (R)-Methylmalonyl-CoA <=> Succinyl-CoA (R00833, EC 5.4.99.2). Catalysed by methylmalonyl-CoA mutase: 143465367.
  Succinate <=> Fumarate. Quinone + Succinate <=> Hydroquinone + Fumarate (R02164, EC 1.3.5.1). Catalysed by succinate dehydrogenase (ubiquinone) flavoprotein subunit: 143469350; succinate dehydrogenase (ubiquinone) iron-sulfur subunit: 143464821; succinate dehydrogenase (ubiquinone) cytochrome b560 subunit: 143465130; succinate dehydrogenase (ubiquinone) membrane anchor subunit: 143445505.
  Fumarate <=> (S)-Malate. (S)-Malate <=> Fumarate + H2O (R01082, EC 4.2.1.2). Catalysed by fumarate hydratase, class II: 143465680.
  Crotonoyl-CoA <=> (S)-3-Hydroxybutanoyl-CoA. (S)-3-Hydroxybutanoyl-CoA <=> Crotonoyl-CoA + H2O (R03026, EC 4.2.1.17). Catalysed by enoyl-CoA hydratase: 143451497; enoyl-CoA hydratase / long-chain 3-hydroxyacyl-CoA dehydrogenase: 143450153.
  (S)-3-Hydroxybutanoyl-CoA <=> Acetoacetyl-CoA. (S)-3-Hydroxybutanoyl-CoA + NAD+ <=> Acetoacetyl-CoA + NADH + H+ (R01975, EC 1.1.1.35). Catalysed by 3-hydroxyacyl-CoA dehydrogenase: 143447912.
  Pyruvate <=> Oxaloacetate. ATP + Pyruvate + HCO3- <=> ADP + Orthophosphate + Oxaloacetate (R00344, EC 6.4.1.1). Catalysed by pyruvate carboxylase: 143459976.
  Oxaloacetate <=> (S)-Malate. (S)-Malate + NAD+ <=> Oxaloacetate + NADH + H+ (R00342, EC 1.1.1.37). Catalysed by malate dehydrogenase: 143463363; malate dehydrogenase: 143468862.
  2-Oxoglutarate <=> Isocitrate. Isocitrate + NADP+ <=> 2-Oxoglutarate + CO2 + NADPH + H+ (R00267, EC 1.1.1.42). Catalysed by isocitrate dehydrogenase: 143446570, 143453211.
  Citrate <=> Acetyl-CoA. ATP + Citrate + CoA <=> ADP + Orthophosphate + Acetyl-CoA + Oxaloacetate (R00352, EC 2.3.3.8). Catalysed by ATP citrate (pro-S)-lyase: 143451960.
  Oxaloacetate + Acetyl-CoA <=> Citrate. Citrate + CoA <=> Acetyl-CoA + H2O + Oxaloacetate (R00351, EC 2.3.3.1). Catalysed by citrate synthase: 143464665.
  Isocitrate <=> Oxalosuccinate. Isocitrate + NADP+ <=> Oxalosuccinate + NADPH + H+ (R01899, EC 1.1.1.42). Catalysed by isocitrate dehydrogenase: 143446570, 143453211.
  Oxalosuccinate <=> 2-Oxoglutarate. Oxalosuccinate <=> 2-Oxoglutarate + CO2 (R00268, EC 1.1.1.42). Catalysed by isocitrate dehydrogenase: 143446570, 143453211.
  2-Oxoglutarate <=> L-Glutamate. L-Glutamate + NADP+ + H2O <=> 2-Oxoglutarate + Ammonia + NADPH + H+ (R00248, EC 1.4.1.3, 1.4.1.4). Catalysed by glutamate dehydrogenase (NAD(P)+): 143462695; glutamate dehydrogenase (NADP+): 143461247.
  Glutaryl-CoA <=> Crotonoyl-CoA. Glutaryl-CoA + Electron-transferring flavoprotein <=> Crotonoyl-CoA + Reduced electron-transferring flavoprotein + CO2 (R02488, EC 1.3.8.6). Catalysed by glutaryl-CoA dehydrogenase: 143460416.
  Hydroxypyruvate <=> D-Glycerate. D-Glycerate + NAD+ <=> Hydroxypyruvate + NADH + H+ (R01388, EC 1.1.1.81). Catalysed by glyoxylate/hydroxypyruvate reductase: 143466006.
  D-Glycerate <=> 2-Phospho-D-glycerate. D-Glycerate + ATP <=> 2-Phospho-D-glycerate + ADP (R08572, EC 2.7.1.165). Catalysed by glycerate 2-kinase: 143450249.
  2-Phospho-D-glycerate <=> Phosphoenolpyruvate. 2-Phospho-D-glycerate <=> Phosphoenolpyruvate + H2O (R00658, EC 4.2.1.11). Catalysed by enolase 1/2/3: 143450171.
  5-Carboxy-2-pentenoyl-CoA <=> (3S)-3-Hydroxyadipyl-CoA. 5-Carboxy-2-pentenoyl-CoA + H2O <=> (3S)-3-Hydroxyadipyl-CoA (R06942, EC 4.2.1.17). Catalysed by enoyl-CoA hydratase: 143451497; enoyl-CoA hydratase / long-chain 3-hydroxyacyl-CoA dehydrogenase: 143450153.
  (3S)-3-Hydroxyadipyl-CoA <=> 3-Oxoadipyl-CoA. (3S)-3-Hydroxyadipyl-CoA + NAD+ <=> 3-Oxoadipyl-CoA + NADH + H+ (R06941, EC 1.1.1.35). Catalysed by 3-hydroxyacyl-CoA dehydrogenase: 143447912.
  Oxaloacetate <=> L-Aspartate. L-Aspartate + 2-Oxoglutarate <=> Oxaloacetate + L-Glutamate (R00355, EC 2.6.1.1). Catalysed by aspartate aminotransferase, mitochondrial: 143462543.
  Pyruvate <=> L-Alanine. L-Alanine + 2-Oxoglutarate <=> Pyruvate + L-Glutamate (R00258, EC 2.6.1.2). Catalysed by alanine transaminase: 143451393.
  (2R)-3-Sulfolactate <=> 3-Sulfopyruvate. (2R)-3-Sulfolactate + NAD+ <=> 3-Sulfopyruvate + NADH + H+ (R07136, EC 1.1.1.37). Catalysed by malate dehydrogenase: 143463363; malate dehydrogenase: 143468862.
  Glycerone <=> Glycerone phosphate. ATP + Glycerone <=> ADP + Glycerone phosphate (R01011, EC 2.7.1.29). Catalysed by triose/dihydroxyacetone kinase / FAD-AMP lyase (cyclizing): 143445946.
  D-Fructose 6-phosphate <=> D-Fructose 1,6-bisphosphate. ATP + D-Fructose 6-phosphate <=> ADP + D-Fructose 1,6-bisphosphate (R00756, EC 2.7.1.11). Catalysed by 6-phosphofructokinase 1: 143468803.
  Acetaldehyde <=> Acetate. Acetaldehyde + NAD+ + H2O <=> Acetate + NADH + H+ (R00710, EC 1.2.1.3). Catalysed by aldehyde dehydrogenase family 9 member A1: 143469793; aldehyde dehydrogenase family 7 member A1: 143463234.
  Ethylene oxide <=> Ethylene glycol. Ethylene oxide + H2O <=> Ethylene glycol (R05842, EC 3.3.2.10). Catalysed by soluble epoxide hydrolase / lipid-phosphate phosphatase: 143450125.
  Glycolate <=> Glyoxylate. Glycolate + NADP+ <=> Glyoxylate + NADPH + H+ (R00465, EC 1.1.1.79). Catalysed by glyoxylate/hydroxypyruvate reductase: 143466006.
  Succinate <=> Succinyl-CoA. ITP + Succinate + CoA <=> IDP + Orthophosphate + Succinyl-CoA (R00727, EC 6.2.1.4). Catalysed by succinyl-CoA synthetase alpha subunit: 143445146.
  Fumarate + Acetoacetate <=> 4-Fumarylacetoacetate. Acetoacetate + Fumarate <=> 4-Fumarylacetoacetate + H2O (R01364, EC 3.7.1.2). Catalysed by fumarylacetoacetase: 143446942.
  Pyruvate <=> Phosphoenolpyruvate. ATP + Pyruvate <=> ADP + Phosphoenolpyruvate (R00200, EC 2.7.1.40). Catalysed by pyruvate kinase: 143451978.
  Pyruvate <=> Acetyl-CoA. Pyruvate + CoA + NAD+ <=> Acetyl-CoA + CO2 + NADH + H+ (R00209, EC 1.2.1.104). Catalysed by pyruvate dehydrogenase E1 component subunit alpha: 143465012; pyruvate dehydrogenase E1 component subunit beta: 143459269; dihydrolipoyl dehydrogenase: 143450721; pyruvate dehydrogenase E2 component (dihydrolipoyllysine-residue acetyltransferase): 143446772.
  Succinate semialdehyde <=> Succinate. Succinate semialdehyde + NAD+ + H2O <=> Succinate + NADH + H+ (R00713, EC 1.2.1.24). Catalysed by succinate-semialdehyde dehydrogenase: 143452203.
  Oxaloacetate <=> Phosphoenolpyruvate. GTP + Oxaloacetate <=> GDP + Phosphoenolpyruvate + CO2 (R00431, EC 4.1.1.32). Catalysed by phosphoenolpyruvate carboxykinase (GTP): 143452441.
  Oxaloacetate <=> Phosphoenolpyruvate. ITP + Oxaloacetate <=> IDP + Phosphoenolpyruvate + CO2 (R00726, EC 4.1.1.32). Catalysed by phosphoenolpyruvate carboxykinase (GTP): 143452441.
  L-Glutamate <=> 2-Oxoglutarate. L-Glutamate + NAD+ + H2O <=> 2-Oxoglutarate + Ammonia + NADH + H+ (R00243, EC 1.4.1.3). Catalysed by glutamate dehydrogenase (NAD(P)+): 143462695.
  2-Oxoglutarate <=> Succinyl-CoA. 2-Oxoglutarate + CoA + NAD+ <=> Succinyl-CoA + CO2 + NADH + H+ (R08549, EC 1.2.1.105). Catalysed by 2-oxoglutarate dehydrogenase E1 component: 143470960; dihydrolipoyl dehydrogenase: 143450721; 2-oxoglutarate dehydrogenase E2 component (dihydrolipoamide succinyltransferase): 143468411.
  L-Glutamate <=> 4-Aminobutanoate. L-Glutamate <=> 4-Aminobutanoate + CO2 (R00261, EC 4.1.1.15). Catalysed by glutamate decarboxylase: 143465272.
  L-Glutamate <=> L-Glutamyl-tRNA(Glu). tRNA(Glu) + L-Glutamate + ATP <=> L-Glutamyl-tRNA(Glu) + Diphosphate + AMP (R05578, EC 6.1.1.17). Catalysed by glutamyl-tRNA synthetase: 143468221.
  5-Aminolevulinate <=> Porphobilinogen. 2 5-Aminolevulinate <=> Porphobilinogen + 2 H2O (R00036, EC 4.2.1.24). Catalysed by porphobilinogen synthase: 143464555.
  Porphobilinogen <=> Hydroxymethylbilane. 4 Porphobilinogen + H2O <=> Hydroxymethylbilane + 4 Ammonia (R00084, EC 2.5.1.61). Catalysed by hydroxymethylbilane synthase: 143462439.
  Hydroxymethylbilane <=> Uroporphyrinogen III. Hydroxymethylbilane <=> Uroporphyrinogen III + H2O (R03165, EC 4.2.1.75). Catalysed by uroporphyrinogen-III synthase: 143453523.
  D-Ribose 5-phosphate <=> 5-Phospho-alpha-D-ribose 1-diphosphate. ATP + D-Ribose 5-phosphate <=> AMP + 5-Phospho-alpha-D-ribose 1-diphosphate (R01049, EC 2.7.6.1). Catalysed by ribose-phosphate pyrophosphokinase: 143462318.
  L-2-Aminoadipate 6-semialdehyde <=> L-2-Aminoadipate. L-2-Aminoadipate 6-semialdehyde + NAD+ + H2O <=> L-2-Aminoadipate + NADH + H+ (R03102, EC 1.2.1.31). Catalysed by aldehyde dehydrogenase family 7 member A1: 143463234.
  L-2-Aminoadipate 6-semialdehyde <=> L-2-Aminoadipate. L-2-Aminoadipate 6-semialdehyde + NADP+ + H2O <=> L-2-Aminoadipate + NADPH + H+ (R03103, EC 1.2.1.31). Catalysed by aldehyde dehydrogenase family 7 member A1: 143463234.
  Hydrogen sulfide + O-Acetyl-L-serine <=> Acetate + L-Cysteine. O-Acetyl-L-serine + Hydrogen sulfide <=> L-Cysteine + Acetate (R00897, EC 2.5.1.47). Catalysed by cysteine synthase: 143462888.
  2-Phospho-D-glycerate <=> 3-Phospho-D-glycerate (R01518, EC 5.4.2.11). Catalysed by 2,3-bisphosphoglycerate-dependent phosphoglycerate mutase: 143469617.
  alpha-D-Glucose 6-phosphate <=> beta-D-Fructose 6-phosphate (R02740, EC 5.3.1.9). Catalysed by glucose-6-phosphate isomerase: 143468196.
  Homogentisate <=> 4-Maleylacetoacetate. Homogentisate + Oxygen <=> 4-Maleylacetoacetate (R02519, EC 1.13.11.5). Catalysed by homogentisate 1,2-dioxygenase: 143463536.
  4-Maleylacetoacetate <=> 4-Fumarylacetoacetate (R03181, EC 5.2.1.2). Catalysed by maleylacetoacetate isomerase: 143468545.
  3-Fumarylpyruvate <=> Fumarate + Pyruvate. 3-Fumarylpyruvate + H2O <=> Fumarate + Pyruvate (R01085, EC 3.7.1.5). Catalysed by acylpyruvate hydrolase: 143464461.
  S-(Hydroxymethyl)glutathione <=> S-Formylglutathione. S-(Hydroxymethyl)glutathione + NAD+ <=> S-Formylglutathione + NADH + H+ (R06983, EC 1.1.1.284). Catalysed by S-(hydroxymethyl)glutathione dehydrogenase / alcohol dehydrogenase: 143460207.
  S-Formylglutathione <=> Formate. S-Formylglutathione + H2O <=> Formate + Glutathione (R00527, EC 3.1.2.12). Catalysed by S-formylglutathione hydrolase: 143456461.
  5-Methyltetrahydrofolate <=> 5,10-Methylenetetrahydrofolate. 5-Methyltetrahydrofolate + NADP+ <=> 5,10-Methylenetetrahydrofolate + NADPH + H+ (R01224, EC 1.5.1.53). Catalysed by methylenetetrahydrofolate reductase (NADPH): 143446714.
  Xanthine <=> Urate. Xanthine + NAD+ + H2O <=> Urate + NADH + H+ (R02103, EC 1.17.1.4). Catalysed by xanthine dehydrogenase/oxidase: 143451278.
  Ammonia <=> L-Glutamine. ATP + L-Glutamate + Ammonia <=> ADP + Orthophosphate + L-Glutamine (R00253, EC 6.3.1.2). Catalysed by glutamine synthetase: 143465062.
  3'-Phosphoadenylyl sulfate <=> Adenylyl sulfate. 3'-Phosphoadenylyl sulfate + H2O <=> Adenylyl sulfate + Orthophosphate (R00508, EC 3.1.3.7). Catalysed by 3'(2'), 5'-bisphosphate nucleotidase: 143460814; Golgi-resident PAP phosphatase: 143450312.
  Sulfite <=> Sulfate. Sulfite + Oxygen + H2O <=> Sulfate + Hydrogen peroxide (R00533, EC 1.8.3.1). Catalysed by sulfite oxidase: 143449113.
  Hydrogen sulfide <=> S-Sulfanylglutathione. Hydrogen sulfide + Glutathione + Quinone <=> S-Sulfanylglutathione + Hydroquinone (R11929, EC 1.8.5.8). Catalysed by eukaryotic sulfide quinone oxidoreductase: 143470719.
  Methanethiol <=> Hydrogen sulfide. Methanethiol + Oxygen + H2O <=> Hydrogen sulfide + Formaldehyde + Hydrogen peroxide (R01851, EC 1.8.3.4). Catalysed by methanethiol oxidase: 143465047.
  UDP-glucose <=> UDP-glucuronate. UDP-glucose + H2O + 2 NAD+ <=> UDP-glucuronate + 2 NADH + 2 H+ (R00286, EC 1.1.1.22). Catalysed by UDPglucose 6-dehydrogenase: 143460035.
  O-Phospho-L-serine <=> L-Serine. O-Phospho-L-serine + H2O <=> L-Serine + Orthophosphate (R00582, EC 3.1.3.3). Catalysed by phosphoserine phosphatase: 143468541.
  Ethanol <=> Acetaldehyde. Ethanol + NAD+ <=> Acetaldehyde + NADH + H+ (R00754, EC 1.1.1.1). Catalysed by S-(hydroxymethyl)glutathione dehydrogenase / alcohol dehydrogenase: 143460207.
  D-Fructose 1-phosphate <=> Glycerone phosphate. D-Fructose 1-phosphate <=> Glycerone phosphate + D-Glyceraldehyde (R02568, EC 4.1.2.13). Catalysed by fructose-bisphosphate aldolase, class I: 143465018.
  alpha-D-Glucose <=> beta-D-Glucose (R01602, EC 5.1.3.3). Catalysed by aldose 1-epimerase: 143463174.
  D-Glucose 1-phosphate <=> alpha-D-Glucose 6-phosphate (R00959, EC 5.4.2.2). Catalysed by phosphoglucomutase: 143465546; phosphoglucomutase / phosphopentomutase: 143447512.
  Butanoyl-CoA <=> Crotonoyl-CoA. Butanoyl-CoA + FAD <=> FADH2 + Crotonoyl-CoA (R01175, EC 1.3.8.1). Catalysed by butyryl-CoA dehydrogenase: 143465105.
  myo-Inositol <=> 2,4,6/3,5-Pentahydroxycyclohexanone. myo-Inositol + NAD+ <=> 2,4,6/3,5-Pentahydroxycyclohexanone + NADH + H+ (R01183, EC 1.1.1.18). Catalysed by myo-inositol 2-dehydrogenase / D-chiro-inositol 1-dehydrogenase: 143449258.
  Benzoyl phosphate <=> Benzoate. Benzoyl phosphate + H2O <=> Benzoate + Orthophosphate (R01421, EC 3.6.1.7). Catalysed by acylphosphatase: 143451723.
  D-Glucuronate <=> D-Glucuronate 1-phosphate. ATP + D-Glucuronate <=> ADP + D-Glucuronate 1-phosphate (R01476, EC 2.7.1.43). Catalysed by glucuronokinase: 143468200.
  Pyridoxamine <=> Pyridoxal. Pyridoxamine + H2O + Oxygen <=> Pyridoxal + Ammonia + Hydrogen peroxide (R01710, EC 1.4.3.5). Catalysed by pyridoxamine 5'-phosphate oxidase: 143444919.
  Pyridoxine <=> Pyridoxal. Pyridoxine + Oxygen <=> Pyridoxal + Hydrogen peroxide (R01711, EC 1.4.3.5). Catalysed by pyridoxamine 5'-phosphate oxidase: 143444919.
  L-Threonine <=> Glycine. L-Threonine <=> Glycine + Acetaldehyde (R00751, EC 4.1.2.48). Catalysed by threonine aldolase: 143462872.
  (S)-Lactate <=> Pyruvate. (S)-Lactate + NAD+ <=> Pyruvate + NADH + H+ (R00703, EC 1.1.1.27). Catalysed by L-lactate dehydrogenase: 143469382.
  3-Hydroxy-3-(4-methylpent-3-en-1-yl)glutaryl-CoA <=> 7-Methyl-3-oxo-6-octenoyl-CoA. 3-Hydroxy-3-(4-methylpent-3-en-1-yl)glutaryl-CoA <=> 7-Methyl-3-oxo-6-octenoyl-CoA + Acetate (R08090, EC 4.1.3.4). Catalysed by hydroxymethylglutaryl-CoA lyase: 143445558.
  3-Hydroxy-5-methylhex-4-enoyl-CoA <=> 5-Methyl-3-oxo-4-hexenoyl-CoA. 3-Hydroxy-5-methylhex-4-enoyl-CoA + NAD+ <=> 5-Methyl-3-oxo-4-hexenoyl-CoA + NADH + H+ (R08094, EC 1.1.1.35). Catalysed by 3-hydroxyacyl-CoA dehydrogenase: 143447912.
  O-Phospho-L-serine <=> 3-Phosphonooxypyruvate. O-Phospho-L-serine + 2-Oxoglutarate <=> 3-Phosphonooxypyruvate + L-Glutamate (R04173, EC 2.6.1.52). Catalysed by phosphoserine aminotransferase: 143446712.
  trans-3-Chloro-2-propene-1-ol <=> trans-3-Chloroallyl aldehyde. trans-3-Chloro-2-propene-1-ol + NAD+ <=> trans-3-Chloroallyl aldehyde + NADH + H+ (R05233, EC 1.1.1.1). Catalysed by S-(hydroxymethyl)glutathione dehydrogenase / alcohol dehydrogenase: 143460207.
  cis-3-Chloro-2-propene-1-ol <=> cis-3-Chloroallyl aldehyde. cis-3-Chloro-2-propene-1-ol + NAD+ <=> cis-3-Chloroallyl aldehyde + NADH + H+ (R05234, EC 1.1.1.1). Catalysed by S-(hydroxymethyl)glutathione dehydrogenase / alcohol dehydrogenase: 143460207.
  1-Hydroxymethylnaphthalene <=> 1-Naphthaldehyde. 1-Hydroxymethylnaphthalene + NAD+ <=> 1-Naphthaldehyde + NADH + H+ (R06917, EC 1.1.1.1). Catalysed by S-(hydroxymethyl)glutathione dehydrogenase / alcohol dehydrogenase: 143460207.
  (2-Naphthyl)methanol <=> 2-Naphthaldehyde. (2-Naphthyl)methanol + NAD+ <=> 2-Naphthaldehyde + NADH + H+ (R06927, EC 1.1.1.1). Catalysed by S-(hydroxymethyl)glutathione dehydrogenase / alcohol dehydrogenase: 143460207.
  L-Fuconate <=> 2-Dehydro-3-deoxy-L-fuconate. L-Fuconate <=> 2-Dehydro-3-deoxy-L-fuconate + H2O (R03688, EC 4.2.1.68). Catalysed by L-fuconate dehydratase: 143462678.
  1D-chiro-Inositol <=> 1-Keto-D-chiro-inositol. 1D-chiro-Inositol + NAD+ <=> 1-Keto-D-chiro-inositol + NADH + H+ (R09951, EC 1.1.1.369). Catalysed by myo-inositol 2-dehydrogenase / D-chiro-inositol 1-dehydrogenase: 143449258.

Other genes on the map
  143461739: alpha-methylacyl-CoA racemase [K01796; EC 5.1.99.4]

Modules complete in this genome
  Pentose phosphate pathway, oxidative phase, glucose-6P => ribulose-5P (M00006)
  Pentose phosphate pathway, non-oxidative phase, fructose-6P => ribose-5P (M00007)
